Cardiolipin Biosynthesis CL(i-15:0/i-15:0/i-16:0/i-18:0) (PW451786)

Organism: Homo sapiens
Category: Metabolic

Description
Cardiolipin (CL) is an important component of the inner mitochondrial membrane where it constitutes about 20% of the total lipid composition. It is essential for the optimal function of numerous enzymes that are involved in mitochondrial energy metabolism (Wikipedia). Cardiolipin biosynthesis occurs mainly in the mitochondria, but there also exists an alternative synthesis route for CDP-diacylglycerol that takes place in the endoplasmic reticulum. This second route may supplement this pathway. All membrane-localized enzymes are coloured dark green in the image. First, dihydroxyacetone phosphate (or glycerone phosphate) from glycolysis is used by the cytosolic enzyme glycerol-3-phosphate dehydrogenase [NAD(+)] to synthesize sn-glycerol 3-phosphate. Second, the mitochondrial outer membrane enzyme glycerol-3-phosphate acyltransferase esterifies an acyl-group to the sn-1 position of sn-glycerol 3-phosphate to form 1-acyl-sn-glycerol 3-phosphate (lysophosphatidic acid or LPA). Third, the enzyme 1-acyl-sn-glycerol-3-phosphate acyltransferase converts LPA into phosphatidic acid (PA or 1,2-diacyl-sn-glycerol 3-phosphate) by esterifying an acyl-group to the sn-2 position of the glycerol backbone. PA is then transferred to the inner mitochondrial membrane to continue cardiolipin synthesis. Fourth, magnesium-dependent phosphatidate cytidylyltransferase catalyzes the conversion of PA into CDP-diacylglycerol. Fifth, CDP-diacylglycerol--glycerol-3-phosphate 3-phosphatidyltransferase synthesizes phosphatidylglycerophosphate (PGP). Sixth, phosphatidylglycerophosphatase and protein-tyrosine phosphatase dephosphorylates PGP to form phosphatidylglycerol (PG). Last, cardiolipin synthase catalyzes the synthesis of cardiolipin by transferring a phosphatidyl group from a second CDP-diacylglycerol to PG. It requires a divalent metal cation cofactor.

Proteins
Glycerol-3-phosphate dehydrogenase [NAD(+)], cytoplasmic (GPD1, P21695); 1-Acyl-sn-glycerol-3-phosphate acyltransferase epsilon (AGPAT5, Q9NUQ2); Phosphatidate cytidylyltransferase 2 (CDS2, O95674); CDP-diacylglycerol--glycerol-3-phosphate 3-phosphatidyltransferase, mitochondrial (PGS1, Q32NB8); Phosphatidylglycerophosphatase and protein-tyrosine phosphatase 1 (PTPMT1, Q8WUK0); Cardiolipin synthase (CRLS1, Q9UJA2); Glycerol-3-phosphate acyltransferase

Genes in the diagram
GPAM

Metabolites
CDP-DG(i-15:0/i-15:0); CDP-DG(i-16:0/i-18:0); Coenzyme A; Cytidine monophosphate; Cytidine triphosphate; Dihydroxyacetone phosphate; Glycerol 3-phosphate; Hydrogen Ion; Isopentadecanoyl-CoA; LysoPA(i-15:0/0:0); NAD; NADH; PA(i-15:0/i-15:0); PG(16:0/16:0); Phosphate; Pyrophosphate; Water

Reactions among these elements
1. Dihydroxyacetone phosphate + NADH => Glycerol 3-phosphate + NAD; enzyme: Glycerol-3-phosphate dehydrogenase [NAD(+)], cytoplasmic (GPD1)
2. Isopentadecanoyl-CoA + Glycerol 3-phosphate => Coenzyme A + LysoPA(i-15:0/0:0); enzyme: Glycerol-3-phosphate acyltransferase

References
PMID 16678169, PMID 21173190, PMID 22409430, PMID 18238778